One subsystem of AGORA2 Streptococcus pneumoniae GA44386, a genome-scale metabolic model of Streptococcus pneumoniae GA44386, version 2.01: 22 reactions and 12 genes.

- (R)-2,3-Dihydroxy-3-methylbutanoate => 3-methyl-2-oxobutanoate + Water in the cytosol. dihydroxy-acid dehydratase (2,3-dihydroxy-3-methylbutanoate) (EC 4.2.1.9), encoded by 760824.3.2114.peg.
- 3-Carboxy-3-hydroxy-4-methylpentanoate + Coenzyme A + proton <=> 3-methyl-2-oxobutanoate + Acetyl-CoA + Water in the cytosol. 3-methyl-2-oxobutanoate synthase (EC 2.3.3.13, 4.1.3.12), encoded by 760824.3.892.peg or 760824.3.893.peg.
- 2-Oxoglutarate + L-valine <=> 3-methyl-2-oxobutanoate + L-glutamate in the cytosol. Valine Transaminase (EC 2.6.1.42, 2.6.1.6), encoded by 760824.3.991_18.peg.
- 2-Oxoglutarate + L-isoleucine <=> 3-methyl-2-oxopentanoate + L-glutamate in the cytosol. Isoleucine Transaminase (EC 2.6.1.42), encoded by 760824.3.991_18.peg.
- 3-methyl-2-oxopentanoate + Coenzyme A + Nicotinamide adenine dinucleotide => 2-methylbutanoyl-CoA(4-) + Carbon dioxide + Nicotinamide adenine dinucleotide - reduced in the cytosol. 2-oxoisovalerate dehydrogenase (acylating; 3-methyl-2-oxopentanoate) (EC 1.2.1.25), no gene assigned.
- 2-Oxoglutarate + L-leucine <=> 4-methyl-2-oxopentanoate + L-glutamate in the cytosol. Leucine Transaminase (EC 2.6.1.42, 2.6.1.6, 2.6.1.67), encoded by 760824.3.991_18.peg.
- 4-methyl-2-oxopentanoate + Coenzyme A + Nicotinamide adenine dinucleotide <=> Carbon dioxide + Isovaleryl-CoA + Nicotinamide adenine dinucleotide - reduced in the cytosol. 2-oxoisovalerate dehydrogenase (acylating; 4-methyl-2-oxopentaoate) (EC 1.2.1.25), no gene assigned.
- D-erythro-3-Methylmalate + Nicotinamide adenine dinucleotide => 2-Oxobutanoate + Carbon dioxide + Nicotinamide adenine dinucleotide - reduced in the cytosol. (2R,3S)-3-methylmalate:NAD+ oxidoreductase, encoded by 760824.3.891.peg.
- 2-Oxobutanoate + Hydroxy ethyl Thiamin diphosphate <=> (S)-2-Aceto-2-hydroxybutanoate + Thiamine diphosphate in the cytosol. (S)-2-Aceto-2-hydroxybutanoate pyruvate-lyase (carboxylating) (EC 2.2.1.6), encoded by 760824.3.454_6.peg or 760824.3.455_7.peg.
- (S)-2-Aceto-2-hydroxybutanoate <=> (R)-3-Hydroxy-3-methyl-2-oxopentanoate in the cytosol. (S)-2-Aceto-2-hydroxybutanoate isomerase (EC 1.1.1.86, 5.4.99.3), encoded by CN34_RS05630.
- (R)-2,3-Dihydroxy-3-methylpentanoate + Nicotinamide adenine dinucleotide phosphate <=> (R)-3-Hydroxy-3-methyl-2-oxopentanoate + proton + Nicotinamide adenine dinucleotide phosphate - reduced in the cytosol. (R)-2,3-Dihydroxy-3-methylpentanoate:NADP+ oxidoreductase (EC 1.1.1.86), encoded by CN34_RS05630.
- (S)-2-Aceto-2-hydroxybutanoate + proton + Nicotinamide adenine dinucleotide phosphate - reduced <=> (R)-2,3-Dihydroxy-3-methylpentanoate + Nicotinamide adenine dinucleotide phosphate in the cytosol. ketol-acid reductoisomerase (2-Acetolactate) (EC 1.1.1.86), encoded by 760824.3.456.peg.
- (R)-2,3-Dihydroxy-3-methylpentanoate => 3-methyl-2-oxopentanoate + Water in the cytosol. Dihydroxy-acid dehydratase (2,3-dihydroxy-3-methylpentanoate) (EC 4.2.1.9), encoded by 760824.3.2114.peg.
- proton + Pyruvate + Thiamine diphosphate => Carbon dioxide + Hydroxy ethyl Thiamin diphosphate in the cytosol. pyruvatethiamin diphosphate acetaldehydetransferase (EC 2.2.1.6), encoded by CN34_RS05625 and CN34_RS05620.
- (S)-2-Acetolactate + Thiamine diphosphate <=> Hydroxy ethyl Thiamin diphosphate + Pyruvate in the cytosol. 2-Acetolactate pyruvate-lyase (carboxylating) (EC 2.2.1.6), encoded by 760824.3.454_6.peg or 760824.3.455_7.peg.
- 3-Carboxy-2-hydroxy-4-methylpentanoate + Nicotinamide adenine dinucleotide <=> 3-Carboxy-4-methyl-2-oxopentanoate + proton + Nicotinamide adenine dinucleotide - reduced in the cytosol. 3-isopropylmalate dehydrogenase (EC 1.1.1.85), encoded by 760824.3.891.peg.
- 3-Carboxy-4-methyl-2-oxopentanoate + proton => 4-methyl-2-oxopentanoate + Carbon dioxide in the cytosol. 2-Oxo-4-methyl-3-carboxypentanoate decarboxylation (EC 1.1.1.85), no gene assigned.
- 3-Carboxy-2-hydroxy-4-methylpentanoate <=> 2-Isopropylmaleate + Water in the cytosol. 3-isopropylmalate dehydratase (EC 4.2.1.33), encoded by 760824.3.889_16.peg.
- 2-Isopropylmaleate + Water <=> 3-Carboxy-3-hydroxy-4-methylpentanoate in the cytosol. 2-isopropylmalate hydratase (EC 4.2.1.33), encoded by 760824.3.889_16.peg.
- (R)-2,3-Dihydroxy-3-methylbutanoate + Nicotinamide adenine dinucleotide phosphate <=> (S)-2-Acetolactate + proton + Nicotinamide adenine dinucleotide phosphate - reduced in the cytosol. ketol-acid reductoisomerase (2,3-dihydroxy-3-methylbutanoate) (EC 1.1.1.86), encoded by 760824.3.456.peg.
- (S)-2-Acetolactate <=> 2-Oxo-3-hydroxyisovalerate in the cytosol. (S)-2-Acetolactate isomerase (EC 5.4.99.3, 1.1.1.86), encoded by 760824.3.456.peg.
- (R)-2,3-Dihydroxy-3-methylbutanoate + Nicotinamide adenine dinucleotide phosphate <=> 2-Oxo-3-hydroxyisovalerate + proton + Nicotinamide adenine dinucleotide phosphate - reduced in the cytosol. ketol-acid reductoisomerase (2,3-dihydroxy-3-methylbutanoate) (EC 1.1.1.86), encoded by 760824.3.456.peg.

Genes: CN34_RS05630, 760824.3.892.peg, 760824.3.893.peg, 760824.3.454_6.peg, 760824.3.455_7.peg, CN34_RS05625, CN34_RS05620, 760824.3.456.peg, 760824.3.2114.peg, 760824.3.991_18.peg, 760824.3.891.peg, 760824.3.889_16.peg

Subsystem: Valine, leucine, and isoleucine metabolism